Organism: Shewanella denitrificans (strain OS217 / ATCC BAA-1090 / DSM 15013)
Category: Metabolite Pathway / Metabolic
Propagated by homology from SMP0631095

Summary:
Phospholipids are membrane components in E. coli. The major phospholipids of E. coli are phosphatidylethanolamine, phosphatidylglycerol, and cardiolipin. All phospholipids contain sn-glycerol-3-phosphate esterified with fatty acids at the sn-1 and sn-2 positions. The reaction starts from a glycerone phosphate (dihydroxyacetone phosphate) produced in glycolysis. The glycerone phosphate is transformed into an sn-glycerol 3-phosphate (glycerol 3 phosphate) by NADPH-driven glycerol-3-phosphate dehydrogenase. sn-Glycerol 3-phosphate is transformed to a 1-acyl-sn-glycerol 3-phosphate (lysophosphatidic acid). This can be achieved by an sn-glycerol-3-phosphate acyltransferase that interacts either with a long-chain acyl-CoA or with an acyl-[acp]. The 1-acyl-sn-glycerol 3-phosphate is transformed into a 1,2-diacyl-sn-glycerol 3-phosphate (phosphatidic acid) through a 1-acylglycerol-3-phosphate O-acyltransferase. This compound is then converted into a CPD-diacylglycerol through a CTP phosphatidate cytididyltransferase. CPD-diacylglycerol can be transformed either into an L-1-phosphatidylserine or an L-1-phosphatidylglycerol-phosphate through a phosphatidylserine synthase or a phosphatidylglycerophosphate synthase, respectively. The L-1-phosphatidylserine transforms into L-1-phosphatidylethanolamine through a phosphatidylserine decarboxylase. On the other hand, L-1-phosphatidylglycerol-phosphate gets transformed into an L-1-phosphatidyl-glycerol through a phosphatidylglycerophosphatase. These 2 products combine to produce a cardiolipin and an ethanolamine. The L-1 phosphatidyl-glycerol can also interact with cardiolipin synthase resulting in a glycerol and a cardiolipin.

Pathway: Cardiolipin Biosynthesis CL(19:iso/17:0cycw7/19:iso/17:0cycw7) (SMP0676632)